Pathway: 2-Oxocarboxylic acid metabolism - Halalkalicoccus jeotgali
KEGG pathway hje01210
Organism: Halalkalicoccus jeotgali (Prokaryotes > Archaea > Methanobacteriota > Halalkalicoccus)
Projected from a reference pathway through KEGG orthologs, so not all of it need apply to this organism.
Class: Pathway map

Valine/isoleucine biosynthesis, pyruvate => valine / 2-oxobutanoate => isoleucine (module M00019, complete in this genome):
1) Pyruvate => (S)-2-Acetolactate. (S)-2-Acetolactate + CO2 <=> 2 Pyruvate (R00226, EC 2.2.1.6). Catalysed by acetolactate synthase I/II/III large subunit: HacjB3_07995, HacjB3_09755, HacjB3_10550; acetolactate synthase I/III small subunit: HacjB3_10545.
2) (S)-2-Acetolactate <=> 3-Hydroxy-3-methyl-2-oxobutanoic acid (R05071, EC 1.1.1.86). Catalysed by ketol-acid reductoisomerase: HacjB3_05845, HacjB3_10540.
3) 3-Hydroxy-3-methyl-2-oxobutanoic acid => (R)-2,3-Dihydroxy-3-methylbutanoate. (R)-2,3-Dihydroxy-3-methylbutanoate + NADP+ <=> 3-Hydroxy-3-methyl-2-oxobutanoic acid + NADPH + H+ (R04440, EC 1.1.1.86). Catalysed by ketol-acid reductoisomerase: HacjB3_05845, HacjB3_10540.
  Alternative to steps 2-3: (S)-2-Acetolactate => (R)-2,3-Dihydroxy-3-methylbutanoate. (R)-2,3-Dihydroxy-3-methylbutanoate + NADP+ <=> (S)-2-Acetolactate + NADPH + H+ (R04439, EC 1.1.1.86). Catalysed by ketol-acid reductoisomerase: HacjB3_05845, HacjB3_10540.
4) (R)-2,3-Dihydroxy-3-methylbutanoate => 3-Methyl-2-oxobutanoic acid. (R)-2,3-Dihydroxy-3-methylbutanoate <=> 3-Methyl-2-oxobutanoic acid + H2O (R04441, EC 4.2.1.9). Catalysed by dihydroxy-acid dehydratase: HacjB3_05810.
5) 3-Methyl-2-oxobutanoic acid <=> L-Valine. L-Valine + 2-Oxoglutarate <=> 3-Methyl-2-oxobutanoic acid + L-Glutamate (R01214, EC 2.6.1.42). Catalysed by branched-chain amino acid aminotransferase: HacjB3_01980.
6) New starting compound: 2-Oxobutanoate => (S)-2-Aceto-2-hydroxybutanoate. Pyruvate + 2-Oxobutanoate <=> (S)-2-Aceto-2-hydroxybutanoate + CO2 (R08648, EC 2.2.1.6). Catalysed by acetolactate synthase I/II/III large subunit: HacjB3_07995, HacjB3_09755, HacjB3_10550; acetolactate synthase I/III small subunit: HacjB3_10545.
7) (S)-2-Aceto-2-hydroxybutanoate <=> (R)-3-Hydroxy-3-methyl-2-oxopentanoate (R05069, EC 1.1.1.86). Catalysed by ketol-acid reductoisomerase: HacjB3_05845, HacjB3_10540.
8) (R)-3-Hydroxy-3-methyl-2-oxopentanoate => (R)-2,3-Dihydroxy-3-methylpentanoate. (R)-2,3-Dihydroxy-3-methylpentanoate + NADP+ <=> (R)-3-Hydroxy-3-methyl-2-oxopentanoate + NADPH + H+ (R05068, EC 1.1.1.86). Catalysed by ketol-acid reductoisomerase: HacjB3_05845, HacjB3_10540.
9) (R)-2,3-Dihydroxy-3-methylpentanoate => (S)-3-Methyl-2-oxopentanoic acid. (R)-2,3-Dihydroxy-3-methylpentanoate <=> (S)-3-Methyl-2-oxopentanoic acid + H2O (R05070, EC 4.2.1.9). Catalysed by dihydroxy-acid dehydratase: HacjB3_05810.
10) (S)-3-Methyl-2-oxopentanoic acid <=> L-Isoleucine. L-Isoleucine + 2-Oxoglutarate <=> (S)-3-Methyl-2-oxopentanoic acid + L-Glutamate (R02199, EC 2.6.1.42). Catalysed by branched-chain amino acid aminotransferase: HacjB3_01980.

Citrate cycle, first carbon oxidation, oxaloacetate => 2-oxoglutarate (module M00010, complete in this genome):
1) Oxaloacetate + Acetyl-CoA => Citrate. Citrate + CoA <=> Acetyl-CoA + H2O + Oxaloacetate (R00351, EC 2.3.3.1, 2.3.3.5). Catalysed by citrate synthase: HacjB3_01535.
2) Citrate => Isocitrate. Citrate <=> cis-Aconitate + H2O (R01325, EC 4.2.1.3). Catalysed by aconitate hydratase: HacjB3_13230. Then: Isocitrate <=> cis-Aconitate + H2O (R01900, EC 4.2.1.3). Catalysed by aconitate hydratase: HacjB3_13230. Alternatively: Citrate <=> Isocitrate (R01324, EC 4.2.1.3). Catalysed by aconitate hydratase: HacjB3_13230.
3) Isocitrate => 2-Oxoglutarate. Isocitrate + NADP+ <=> Oxalosuccinate + NADPH + H+ (R01899, EC 1.1.1.42). Catalysed by isocitrate dehydrogenase: HacjB3_06550. Then: Oxalosuccinate <=> 2-Oxoglutarate + CO2 (R00268, EC 1.1.1.42). Catalysed by isocitrate dehydrogenase: HacjB3_06550. Alternatively: Isocitrate + NADP+ <=> 2-Oxoglutarate + CO2 + NADPH + H+ (R00267, EC 1.1.1.42). Catalysed by isocitrate dehydrogenase: HacjB3_06550.

Ornithine biosynthesis, mediated by LysW, glutamate => ornithine (module M00763, complete in this genome):
1) L-Glutamate => LysW-L-glutamate. L-Glutamate + alpha-Aminoadipate carrier protein LysW + ATP <=> LysW-L-glutamate + ADP + Orthophosphate (R10929, EC 6.3.2.60). Catalysed by glutamate---[amino group carrier protein] ligase: HacjB3_00990.
2) LysW-L-glutamate => LysW-L-glutamyl 5-phosphate. LysW-L-glutamate + ATP <=> LysW-L-glutamyl 5-phosphate + ADP (R10930, EC 2.7.2.19). Catalysed by [amino group carrier protein]-L-2-aminoadipate/L-glutamate 6-kinase: HacjB3_00980.
3) LysW-L-glutamyl 5-phosphate => LysW-L-glutamate 5-semialdehyde. LysW-L-glutamyl 5-phosphate + NADPH + H+ <=> LysW-L-glutamate 5-semialdehyde + NADP+ + Orthophosphate (R10931, EC 1.2.1.106). Catalysed by [amino group carrier protein]-6-phospho-L-2-aminoadipate/5-phospho-L-glutamate reductase: argC (HacjB3_00985).
4) LysW-L-glutamate 5-semialdehyde => LysW-L-ornithine. LysW-L-glutamate 5-semialdehyde + L-Glutamate <=> LysW-L-ornithine + 2-Oxoglutarate (R10932, EC 2.6.1.-). Catalysed by [amino-group carrier protein]-gamma-(L-lysyl/L-ornithyl)-L-glutamate aminotransferase: HacjB3_00975.
5) LysW-L-ornithine => L-Ornithine. LysW-L-ornithine + H2O <=> L-Ornithine + alpha-Aminoadipate carrier protein LysW (R10933, EC 3.5.1.132). Catalysed by [amino group carrier protein]-lysine/ornithine hydrolase: HacjB3_00970.

Isoleucine biosynthesis, pyruvate => 2-oxobutanoate (module M00535, complete in this genome):
1) Pyruvate => (R)-2-Methylmalate. Acetyl-CoA + Pyruvate + H2O <=> (R)-2-Methylmalate + CoA (R07399, EC 2.3.3.21). Catalysed by (R)-citramalate synthase: HacjB3_12820.
2) (R)-2-Methylmalate => 2-Methylmaleate. (R)-2-Methylmalate <=> 2-Methylmaleate + H2O (R03896, EC 4.2.1.35). Catalysed by 3-isopropylmalate/(R)-2-methylmalate dehydratase large subunit: HacjB3_10530; 3-isopropylmalate/(R)-2-methylmalate dehydratase small subunit: HacjB3_10525.
3) 2-Methylmaleate => D-erythro-3-Methylmalate. 2-Methylmaleate + H2O <=> D-erythro-3-Methylmalate (R03898, EC 4.2.1.35). Catalysed by 3-isopropylmalate/(R)-2-methylmalate dehydratase large subunit: HacjB3_10530; 3-isopropylmalate/(R)-2-methylmalate dehydratase small subunit: HacjB3_10525.
4) D-erythro-3-Methylmalate => 2-Oxobutanoate. 2-Oxobutanoate + CO2 + NADH + H+ <=> D-erythro-3-Methylmalate + NAD+ (R00994, EC 1.1.1.85). Catalysed by 3-isopropylmalate dehydrogenase: HacjB3_10520.

Leucine biosynthesis, 2-oxoisovalerate => 2-oxoisocaproate (module M00432, complete in this genome):
1) 3-Methyl-2-oxobutanoic acid + Acetyl-CoA => alpha-Isopropylmalate. alpha-Isopropylmalate + CoA <=> Acetyl-CoA + 3-Methyl-2-oxobutanoic acid + H2O (R01213, EC 2.3.3.13). Catalysed by 2-isopropylmalate synthase: HacjB3_10555.
2) alpha-Isopropylmalate => (2R,3S)-3-Isopropylmalate. alpha-Isopropylmalate <=> 2-Isopropylmaleate + H2O (R03968, EC 4.2.1.33). Catalysed by 3-isopropylmalate/(R)-2-methylmalate dehydratase large subunit: HacjB3_10530; 3-isopropylmalate/(R)-2-methylmalate dehydratase small subunit: HacjB3_10525. Then: (2R,3S)-3-Isopropylmalate <=> 2-Isopropylmaleate + H2O (R04001, EC 4.2.1.33). Catalysed by 3-isopropylmalate/(R)-2-methylmalate dehydratase large subunit: HacjB3_10530; 3-isopropylmalate/(R)-2-methylmalate dehydratase small subunit: HacjB3_10525.
3) (2R,3S)-3-Isopropylmalate => 4-Methyl-2-oxopentanoate. (2R,3S)-3-Isopropylmalate + NAD+ <=> (2S)-2-Isopropyl-3-oxosuccinate + NADH + H+ (R04426, EC 1.1.1.85). Catalysed by 3-isopropylmalate dehydrogenase: HacjB3_10520. Then: 4-Methyl-2-oxopentanoate + CO2 <=> (2S)-2-Isopropyl-3-oxosuccinate (R01652). Non-enzymatic.

Lysine biosynthesis, mediated by LysW, 2-aminoadipate => lysine (module M00031, partly present):
1) L-2-Aminoadipate => LysW-gamma-L-alpha-aminoadipate. Reaction R09775. No gene is listed for this step.
2) LysW-gamma-L-alpha-aminoadipate => LysW-gamma-L-alpha-aminoadipyl 6-phosphate. LysW-gamma-L-alpha-aminoadipate + ATP <=> LysW-gamma-L-alpha-aminoadipyl 6-phosphate + ADP (R09776, EC 2.7.2.17). Catalysed by [amino group carrier protein]-L-2-aminoadipate/L-glutamate 6-kinase: HacjB3_00980.
3) LysW-gamma-L-alpha-aminoadipyl 6-phosphate => LysW-gamma-L-alpha-aminoadipate 6-semialdehyde. LysW-gamma-L-alpha-aminoadipyl 6-phosphate + NADPH + H+ <=> LysW-gamma-L-alpha-aminoadipate 6-semialdehyde + NADP+ + Orthophosphate (R09777, EC 1.2.1.103). Catalysed by [amino group carrier protein]-6-phospho-L-2-aminoadipate/5-phospho-L-glutamate reductase: argC.
4) LysW-gamma-L-alpha-aminoadipate 6-semialdehyde => LysW-gamma-L-lysine. LysW-gamma-L-alpha-aminoadipate 6-semialdehyde + L-Glutamate <=> LysW-gamma-L-lysine + 2-Oxoglutarate (R09778, EC 2.6.1.118). Catalysed by [amino-group carrier protein]-gamma-(L-lysyl/L-ornithyl)-L-glutamate aminotransferase: HacjB3_00975.
5) LysW-gamma-L-lysine => L-Lysine. LysW-gamma-L-lysine + H2O <=> L-Lysine + alpha-Aminoadipate carrier protein LysW (R09779, EC 3.5.1.130). Catalysed by [amino group carrier protein]-lysine/ornithine hydrolase: HacjB3_00970.

Ectoine biosynthesis, aspartate => ectoine (module M00033, partly present):
1) L-Aspartate => 4-Phospho-L-aspartate. ATP + L-Aspartate <=> ADP + 4-Phospho-L-aspartate (R00480, EC 2.7.2.4). Catalysed by aspartate kinase: HacjB3_00680.
2) 4-Phospho-L-aspartate => L-Aspartate 4-semialdehyde. L-Aspartate 4-semialdehyde + Orthophosphate + NADP+ <=> 4-Phospho-L-aspartate + NADPH + H+ (R02291, EC 1.2.1.11). Catalysed by aspartate-semialdehyde dehydrogenase: HacjB3_07040.
3) L-Aspartate 4-semialdehyde => L-2,4-Diaminobutanoate. L-Glutamate + L-Aspartate 4-semialdehyde <=> 2-Oxoglutarate + L-2,4-Diaminobutanoate (R06977, EC 2.6.1.76). Catalysed by diaminobutyrate-2-oxoglutarate transaminase: HacjB3_03795, HacjB3_18483.
4) L-2,4-Diaminobutanoate => N(gamma)-Acetyldiaminobutyrate. Reaction R06978. No gene is listed for this step.
5) N(gamma)-Acetyldiaminobutyrate => Ectoine. Reaction R06979. No gene is listed for this step.

Further reactions:
  N-Acetylornithine => L-Ornithine. N-Acetylornithine + H2O <=> Acetate + L-Ornithine (R00669, EC 3.5.1.16). Catalysed by acetylornithine deacetylase: HacjB3_00060, HacjB3_13460, HacjB3_18478, HacjB3_18488.
  Links 2-Oxoglutarate + L-Phenylalanine and L-Glutamate + Phenylpyruvate. L-Phenylalanine + 2-Oxoglutarate <=> Phenylpyruvate + L-Glutamate (R00694, EC 2.6.1.1). Catalysed by aspartate aminotransferase: HacjB3_02670, HacjB3_11810, HacjB3_12420.
  Links 2-Oxoglutarate + L-Tyrosine and L-Glutamate + 3-(4-Hydroxyphenyl)pyruvate. L-Tyrosine + 2-Oxoglutarate <=> 3-(4-Hydroxyphenyl)pyruvate + L-Glutamate (R00734, EC 2.6.1.1). Catalysed by aspartate aminotransferase: HacjB3_02670, HacjB3_11810, HacjB3_12420.
  2-Oxoglutarate => Succinyl-CoA. 2 Reduced ferredoxin + Succinyl-CoA + CO2 + 2 H+ <=> 2 Oxidized ferredoxin + 2-Oxoglutarate + CoA (R01197, EC 1.2.7.11, 1.2.7.3). Catalysed by 2-oxoglutarate/2-oxoacid ferredoxin oxidoreductase subunit alpha: HacjB3_14410; 2-oxoglutarate/2-oxoacid ferredoxin oxidoreductase subunit beta: HacjB3_14415.
  2-Oxoglutarate => Succinyl-CoA. 2-Oxoglutarate + CoA + NAD+ <=> Succinyl-CoA + CO2 + NADH + H+ (R08549, EC 1.2.1.105). Catalysed by dihydrolipoyl dehydrogenase: HacjB3_00135.
  2-Oxoadipate => Glutaryl-CoA. 2-Oxoadipate + CoA + NAD+ <=> Glutaryl-CoA + CO2 + NADH + H+ (R01933, EC 1.2.1.-). Catalysed by dihydrolipoyl dehydrogenase: HacjB3_00135.
  Pyruvate => Acetyl-CoA. Pyruvate + CoA + NAD+ <=> Acetyl-CoA + CO2 + NADH + H+ (R00209, EC 1.2.1.104). Catalysed by pyruvate dehydrogenase E1 component subunit alpha: HacjB3_00120, HacjB3_02280, HacjB3_04965; pyruvate dehydrogenase E1 component subunit beta: HacjB3_00125; dihydrolipoyl dehydrogenase: HacjB3_00135; pyruvate dehydrogenase E2 component (dihydrolipoyllysine-residue acetyltransferase): HacjB3_00130.
  Pyruvate => Acetyl-CoA. 2 Reduced ferredoxin + Acetyl-CoA + CO2 + 2 H+ <=> 2 Oxidized ferredoxin + Pyruvate + CoA (R01196, EC 1.2.7.1, 1.2.7.11). Catalysed by pyruvate ferredoxin oxidoreductase alpha subunit: HacjB3_08110; pyruvate ferredoxin oxidoreductase beta subunit: HacjB3_08115; 2-oxoglutarate/2-oxoacid ferredoxin oxidoreductase subunit alpha: HacjB3_14410; 2-oxoglutarate/2-oxoacid ferredoxin oxidoreductase subunit beta: HacjB3_14415.
  3-Methyl-2-oxobutanoic acid => 2-Methylpropanoyl-CoA. 3-Methyl-2-oxobutanoic acid + CoA + NAD+ <=> 2-Methylpropanoyl-CoA + CO2 + NADH + H+ (R01210, EC 1.2.1.25). Catalysed by dihydrolipoyl dehydrogenase: HacjB3_00135.
  2-Oxobutanoate => Propanoyl-CoA. 2 Oxidized ferredoxin + 2-Oxobutanoate + CoA <=> 2 Reduced ferredoxin + Propanoyl-CoA + CO2 + 2 H+ (R01199, EC 1.2.7.1). Catalysed by pyruvate ferredoxin oxidoreductase alpha subunit: HacjB3_08110; pyruvate ferredoxin oxidoreductase beta subunit: HacjB3_08115.
  2-Oxobutanoate <=> (S)-2-Aminobutanoate. (S)-2-Aminobutanoate + 2-Oxoglutarate <=> 2-Oxobutanoate + L-Glutamate (R10991, EC 2.6.1.42). Catalysed by branched-chain amino acid aminotransferase: HacjB3_01980.
  (S)-3-Methyl-2-oxopentanoic acid => (S)-2-Methylbutanoyl-CoA. (S)-3-Methyl-2-oxopentanoic acid + CoA + NAD+ <=> (S)-2-Methylbutanoyl-CoA + CO2 + NADH + H+ (R03171, EC 1.2.1.25). Catalysed by dihydrolipoyl dehydrogenase: HacjB3_00135.
  Oxaloacetate <=> L-Aspartate. L-Aspartate + 2-Oxoglutarate <=> Oxaloacetate + L-Glutamate (R00355, EC 2.6.1.1). Catalysed by aspartate aminotransferase: HacjB3_02670, HacjB3_11810, HacjB3_12420.
  alpha-Isopropylmalate => (2R,3S)-3-Isopropylmalate. (2R,3S)-3-Isopropylmalate <=> alpha-Isopropylmalate (R10170, EC 4.2.1.33). Catalysed by 3-isopropylmalate/(R)-2-methylmalate dehydratase large subunit: HacjB3_10530; 3-isopropylmalate/(R)-2-methylmalate dehydratase small subunit: HacjB3_10525.
  (2R,3S)-3-Isopropylmalate => 4-Methyl-2-oxopentanoate. (2R,3S)-3-Isopropylmalate + NAD+ <=> 4-Methyl-2-oxopentanoate + CO2 + NADH + H+ (R10052, EC 1.1.1.85). Catalysed by 3-isopropylmalate dehydrogenase: HacjB3_10520.
  4-Methyl-2-oxopentanoate <=> L-Leucine. L-Leucine + 2-Oxoglutarate <=> 4-Methyl-2-oxopentanoate + L-Glutamate (R01090, EC 2.6.1.42). Catalysed by branched-chain amino acid aminotransferase: HacjB3_01980.
  4-Methyl-2-oxopentanoate => 3-Methylbutanoyl-CoA. 4-Methyl-2-oxopentanoate + CoA + NAD+ <=> 3-Methylbutanoyl-CoA + CO2 + NADH + H+ (R01651, EC 1.2.1.25). Catalysed by dihydrolipoyl dehydrogenase: HacjB3_00135.
  L-Alanine <=> Pyruvate. L-Alanine + Glyoxylate <=> Pyruvate + Glycine (R00369, EC 2.6.1.44). Catalysed by alanine-glyoxylate transaminase / serine-glyoxylate transaminase / serine-pyruvate transaminase: HacjB3_03325.
  2-(2'-Methylthio)ethylmalic acid <=> 3-(2'-Methylthio)ethylmalic acid (R08620, EC 4.2.1.170). Catalysed by 3-isopropylmalate/(R)-2-methylmalate dehydratase large subunit: HacjB3_10530.
  Links 2-Oxo-5-methylthiopentanoic acid and Homomethionine. 2-Oxo-5-methylthiopentanoic acid + L-Amino acid <=> Homomethionine + 2-Oxo acid (R08622, EC 2.6.1.-). Catalysed by branched-chain amino acid aminotransferase: HacjB3_01980.
  2-(3'-Methylthio)propylmalic acid <=> 3-(3'-Methylthio)propylmalic acid (R08624, EC 4.2.1.170). Catalysed by 3-isopropylmalate/(R)-2-methylmalate dehydratase large subunit: HacjB3_10530.
  Links 2-Oxo-6-methylthiohexanoic acid and Dihomomethionine. 2-Oxo-6-methylthiohexanoic acid + L-Amino acid <=> Dihomomethionine + 2-Oxo acid (R08626, EC 2.6.1.-). Catalysed by branched-chain amino acid aminotransferase: HacjB3_01980.
  2-(4'-Methylthio)butylmalic acid <=> 3-(4'-Methylthio)butylmalic acid (R08628, EC 4.2.1.170). Catalysed by 3-isopropylmalate/(R)-2-methylmalate dehydratase large subunit: HacjB3_10530.
  2-(5'-Methylthio)pentylmalic acid <=> 3-(5'-Methylthio)pentylmalic acid (R08634, EC 4.2.1.170). Catalysed by 3-isopropylmalate/(R)-2-methylmalate dehydratase large subunit: HacjB3_10530.
  2-(6'-Methylthio)hexylmalic acid <=> 3-(6'-Methylthio)hexylmalic acid (R08641, EC 4.2.1.170). Catalysed by 3-isopropylmalate/(R)-2-methylmalate dehydratase large subunit: HacjB3_10530.
  2-(7'-Methylthio)heptylmalic acid <=> 3-(7'-Methylthio)heptylmalic acid (R08645, EC 4.2.1.170). Catalysed by 3-isopropylmalate/(R)-2-methylmalate dehydratase large subunit: HacjB3_10530.

Modules complete in this genome:
  Valine/isoleucine biosynthesis, pyruvate => valine / 2-oxobutanoate => isoleucine (M00019)
  Citrate cycle, first carbon oxidation, oxaloacetate => 2-oxoglutarate (M00010)
  Citrate cycle, second carbon oxidation, 2-oxoglutarate => oxaloacetate (M00011)
  Ornithine biosynthesis, mediated by LysW, glutamate => ornithine (M00763)
  Isoleucine biosynthesis, pyruvate => 2-oxobutanoate (M00535)
  Leucine biosynthesis, 2-oxoisovalerate => 2-oxoisocaproate (M00432)
  Pyruvate oxidation, pyruvate => acetyl-CoA (M00307)
